Cardiolipin Biosynthesis CL(16:0/18:2(9Z,12Z)/16:0/18:1(9Z)) (SMP0280861)

Organism: Mus musculus
Category: Metabolite Pathway / Metabolic

Description
Cardiolipin (CL) is an important component of the inner mitochondrial membrane where it constitutes about 20% of the total lipid composition. It is essential for the optimal function of numerous enzymes that are involved in mitochondrial energy metabolism (Wikipedia). Cardiolipin biosynthesis occurs mainly in the mitochondria, but there also exists an alternative synthesis route for CDP-diacylglycerol that takes place in the endoplasmic reticulum. This second route may supplement this pathway. All membrane-localized enzymes are coloured dark green in the image. First, dihydroxyacetone phosphate (or glycerone phosphate) from glycolysis is used by the cytosolic enzyme glycerol-3-phosphate dehydrogenase [NAD(+)] to synthesize sn-glycerol 3-phosphate. Second, the mitochondrial outer membrane enzyme glycerol-3-phosphate acyltransferase esterifies an acyl-group to the sn-1 position of sn-glycerol 3-phosphate to form 1-acyl-sn-glycerol 3-phosphate (lysophosphatidic acid or LPA). Third, the enzyme 1-acyl-sn-glycerol-3-phosphate acyltransferase converts LPA into phosphatidic acid (PA or 1,2-diacyl-sn-glycerol 3-phosphate) by esterifying an acyl-group to the sn-2 position of the glycerol backbone. PA is then transferred to the inner mitochondrial membrane to continue cardiolipin synthesis. Fourth, magnesium-dependent phosphatidate cytidylyltransferase catalyzes the conversion of PA into CDP-diacylglycerol. Fifth, CDP-diacylglycerol--glycerol-3-phosphate 3-phosphatidyltransferase synthesizes phosphatidylglycerophosphate (PGP). Sixth, phosphatidylglycerophosphatase and protein-tyrosine phosphatase dephosphorylates PGP to form phosphatidylglycerol (PG). Last, cardiolipin synthase catalyzes the synthesis of cardiolipin by transferring a phosphatidyl group from a second CDP-diacylglycerol to PG. It requires a divalent metal cation cofactor.

Reactions among these elements
1. Dihydroxyacetone phosphate + NADH => Glycerol 3-phosphate + NAD; enzyme: Glycerol-3-phosphate dehydrogenase [NAD(+)], cytoplasmic (Gpd1)
2. LysoPA(16:0/0:0) + Linoleoyl-CoA => PA(16:0/18:2(9Z,12Z)) + Coenzyme A; enzyme: 1-Acyl-sn-glycerol-3-phosphate acyltransferase epsilon (Agpat5)
3. Cytidine triphosphate + PA(16:0/18:2(9Z,12Z)) => Pyrophosphate + CDP-DG(16:0/18:2(9Z,12Z)); enzyme: Phosphatidate cytidylyltransferase 2 (Cds2)
4. CDP-DG(16:0/18:2(9Z,12Z)) + Glycerol 3-phosphate => PGP(16:0/18:2(9Z,12Z)) + Cytidine monophosphate; enzyme: CDP-diacylglycerol--glycerol-3-phosphate 3-phosphatidyltransferase, mitochondrial (Pgs1)

Proteins
Glycerol-3-phosphate dehydrogenase [NAD(+)], cytoplasmic (Gpd1, P13707); Glycerol-3-phosphate dehydrogenase [NAD(+)], cytoplasmic (Gpd1, Q5DTS5); 1-Acyl-sn-glycerol-3-phosphate acyltransferase epsilon (Agpat5, Q9D1E8); 1-acyl-sn-glycerol-3-phosphate acyltransferase epsilon (Agpat5, Q8CGN6); Phosphatidate cytidylyltransferase 2 (Cds2, Q99L43); Phosphatidate cytidylyltransferase 2 (Cds2, Q6NSU1); CDP-diacylglycerol--glycerol-3-phosphate 3-phosphatidyltransferase, mitochondrial (Pgs1, Q8BHF7); CDP-diacylglycerol--glycerol-3-phosphate 3-phosphatidyltransferase, mitochondrial (Pgs1, Q8R4R7); Phosphatidylglycerophosphatase and protein-tyrosine phosphatase 1 (Ptpmt1, Q66GT5); Phosphatidylglycerophosphatase and protein-tyrosine phosphatase 1 (Ptpmt1, Q9D622); Glycerol-3-phosphate acyltransferase; Cardiolipin synthase

Genes in the diagram
Gpam, Crls1

Metabolites
CDP-DG(16:0/18:1(9Z)); CDP-DG(16:0/18:2(9Z,12Z)); Coenzyme A; Cytidine monophosphate; Cytidine triphosphate; Dihydroxyacetone phosphate; Glycerol 3-phosphate; Hydrogen Ion; Linoleoyl-CoA; LysoPA(16:0/0:0); NAD; NADH; PA(16:0/18:2(9Z,12Z)); PG(16:0/16:0); PGP(16:0/18:2(9Z,12Z)); Phosphate; Pyrophosphate; Water

References
PMID 3027100, PMID 3755721, PMID 3015943, PMID 1721057, PMID 16682971, PMID 16141072